Two-component system - Streptococcus pneumoniae Hungary19A 6 (serotype 19A)
KEGG pathway spv02020
Organism: Streptococcus pneumoniae Hungary19A 6 (serotype 19A) (Prokaryotes > Bacteria > Bacilli > Streptococcus)
The steps and any description are KEGG's general ones. This genome's genes are matched to them by orthology.
Class: Environmental Information Processing > Signal transduction

Two-component signal transduction systems enable bacteria to sense, respond, and adapt to changes in their environment or in their intracellular state. Each two-component system consists of a sensor protein-histidine kinase (HK) and a response regulator (RR). In the prototypical two-component pathway, the sensor HK phosphorylates its own conserved His residue in response to a signal(s) in the environment. Subsequently, the phosphoryl group of HK is transferred onto a specific Asp residue on the RR. The activated RR can then effect changes in cellular physiology, often by regulating gene expression. Two-component pathways thus often enable cells to sense and respond to stimuli by inducing changes in transcription.

## Interactions and regulation (reference wiring, genes placed by orthology)
* Orthophosphate is linked to SPH_2270 [phoR] (relation type not given).
* SPH_2270 [phoR] activates SPH_2269 [phoB1] by phosphorylation.
* SPH_1340 [vicK] activates SPH_1341 [vicR] by phosphorylation.
* Bacitracin is linked to the complex of SPH_1020 [braE] + SPH_1019 [braD] (relation type not given).
* SPH_0186 [saeS] activates SPH_0185 [saeR] by phosphorylation.
* SPH_0901 [ciaH] inhibits SPH_0900 [ciaR].
* SPH_0900 [ciaR] induces expression of SPH_0900 [ciaR] and SPH_0901 [ciaH].
* SPH_0633 [agrC] activates SPH_0632 [agrA] by phosphorylation.
* SPH_2434 [comC] is linked to SPH_2433 [comD] via CSP.
* SPH_2433 [comD] activates SPH_2432 [comE] by phosphorylation.
* SPH_2432 [comE] induces expression of SPH_0148 [comA], SPH_0149 [comB], SPH_2434 [comC], SPH_2433 [comD], SPH_2432 [comE] and SPH_0014 [comX1_2]/SPH_2163 [comX1_2].
* SPH_1020 [braE] activates SPH_1743 [braS].
* SPH_1743 [braS] activates SPH_1744 [braR] by phosphorylation.
* SPH_1744 [braR] induces expression of SPH_1019 [braD] and SPH_1020 [braE].

## Genes
* SPH_2270: histidine kinase PnpS [K07636; EC 2.7.13.3]
* SPH_2269: alkaline phosphatase synthesis transcriptional regulatory proteinphoP [K07658]
* SPH_1531: phosphate-binding protein PstS 1 (PBP 1) [K02040]
* SPH_2271: ABC transporter substrate-binding protein - phosphate transport [K02040]
* SPH_2438: trypsin domain protein [K04771; EC 3.4.21.107]
* SPH_1340: sensor protein YycG [K07652; EC 2.7.13.3]
* SPH_1341: alkaline phosphatase synthesis transcriptional regulatory proteinphoP [K07668]
* dnaA (SPH_0001): chromosomal replication initiator protein DnaA [K02313]
* SPH_0186: histidine kinase [K10681; EC 2.7.13.3]
* SPH_0185: response regulator SaeR [K10682]
* SPH_1020: ABC-type antimicrobial peptide transport system, permease component [K19084]
* SPH_1019: bacitracin export ATP-binding protein BceA [K19083]
* SPH_1743: histidine kinase [K19081; EC 2.7.13.3]
* SPH_1744: response regulator [K19082]
* dltA (SPH_2372): D-alanine-activating enzyme [K03367; EC 6.1.1.13]
* SPH_2371: protein DltB [K03739]
* dltC (SPH_2370): D-alanyl carrier protein [K14188; EC 6.1.1.13]
* SPH_2369: D-alanine transfer from undecaprenol-phosphate to the poly [K03740]
* SPH_0901: sensor protein CiaH [K14982; EC 2.7.13.3]
* SPH_0900: transcriptional regulatory protein CiaR [K14983]
* SPH_0722: D-alanyl-D-alanine carboxypeptidase [K07260; EC 3.4.17.14]
* SPH_0633: histidine kinase [K07706; EC 2.7.13.3]
* SPH_0632: response regulator [K07707]
* SPH_0148: transport/processing ATP-binding protein ComA [K12292; EC 3.4.22.-]
* SPH_0149: transport protein ComB [K12293]
* SPH_2434: conserved domain protein [K12415]
* SPH_2433: ComD [K12294; EC 2.7.13.3]
* SPH_2432: response regulator [K12295]
* SPH_0014: competence-specific global transcription modulator [K12296]
* SPH_2163: competence-specific global transcription modulator [K12296]
* SPH_1699: major facilitator:Oxalate:Formate Antiporter [K08177]
* SPH_0010: beta-lactamase class [K01467; EC 3.5.2.6]
